Psychrobacter_sp_S38_bc33_testmultiplegenomes (TheMEMOLab/SalmonMicrobialGenomeAtlas_SMGA): Amino sugar and nucleotide sugar metabolism
Organism: an organism or community that the file does not name
9 reactions and 7 genes.
The model file names no subsystems; reactions are grouped by the subsystem or pathway that their identifiers have in BiGG, VMH, KEGG or MetaCyc, so a group may be only a fragment of its pathway.

reaction | equation | compartment | EC | gene rule | PMID
chitobiose N acetylglucosaminohydrolase | H2O + N,N'-diacetylchitobiose → 2 N-Acetyl-D-glucosamine | cytosol | 3.2.1.52 | Psychrobacter_sp._S38_bc33__testmultiplegenomes.RAST.CDS.1447 | -
D Glucosamine 1 phosphate 1 6 phosphomutase | D-Glucosamine 1-phosphate ⇌ D-Glucosamine 6-phosphate | cytosol | 5.4.2.10 | Psychrobacter_sp._S38_bc33__testmultiplegenomes.RAST.CDS.2819 | -
UDP N acetylmuramate NADP plus oxidoreductase | NADP+ + UDP-N-acetylmuramate ⇌ H+ + NADPH + UDP-N-acetyl-3-O-(1-carboxyvinyl)-D-glucosamine | cytosol | 1.1.1.158, 1.3.1.98 | Psychrobacter_sp._S38_bc33__testmultiplegenomes.RAST.CDS.2736 | -
Acetyl CoA D glucosamine 1 phosphate N acetyltransferase | Acetyl-CoA + D-Glucosamine 1-phosphate → H+ + CoA + N-Acetyl-D-glucosamine 1-phosphate | cytosol | 2.3.1.157 | Psychrobacter_sp._S38_bc33__testmultiplegenomes.RAST.CDS.1012 and Psychrobacter_sp._S38_bc33__testmultiplegenomes.RAST.CDS.1012 | -
UTP N acetyl alpha D glucosamine 1 phosphate uridylyltransferase | UTP + N-Acetyl-D-glucosamine 1-phosphate → Diphosphate + UDP-N-acetyl-D-glucosamine | cytosol | 2.7.7.23 | Psychrobacter_sp._S38_bc33__testmultiplegenomes.RAST.CDS.1012 and Psychrobacter_sp._S38_bc33__testmultiplegenomes.RAST.CDS.1012 | -
UDP N acetyl D glucosamine 2 epimerase | H2O + UDP-N-acetyl-D-glucosamine → UDP + N-Acetyl-D-mannosamine | cytosol | 3.2.1.183, 5.1.3.14 | Psychrobacter_sp._S38_bc33__testmultiplegenomes.RAST.CDS.2642 | -
UDP N acetyl D glucosamine 2 epimerase | UDP-N-acetyl-D-glucosamine ⇌ UDP-N-acetyl-D-mannosamine | cytosol | 5.1.3.14 | Psychrobacter_sp._S38_bc33__testmultiplegenomes.RAST.CDS.2642 | -
UDP N acetyl D mannosamine NAD plus 1 oxidoreductase | H2O + 2 NAD+ + UDP-N-acetyl-D-mannosamine ⇌ 3 H+ + 2 NADH + UDP-N-acetyl-D-mannosaminouronate | cytosol | 1.1.1.-, 1.1.1.336 | Psychrobacter_sp._S38_bc33__testmultiplegenomes.RAST.CDS.2641 | -
Phosphoenolpyruvate UDP N acetyl D glucosamine 1 carboxyvinyl transferase | Phosphoenolpyruvate + UDP-N-acetyl-D-glucosamine → Phosphate + UDP-N-acetyl-3-O-(1-carboxyvinyl)-D-glucosamine | cytosol | 2.5.1.7 | Psychrobacter_sp._S38_bc33__testmultiplegenomes.RAST.CDS.808 | -

Genes: Psychrobacter_sp._S38_bc33__testmultiplegenomes.RAST.CDS.1447, Psychrobacter_sp._S38_bc33__testmultiplegenomes.RAST.CDS.2642, Psychrobacter_sp._S38_bc33__testmultiplegenomes.RAST.CDS.1012, Psychrobacter_sp._S38_bc33__testmultiplegenomes.RAST.CDS.808, Psychrobacter_sp._S38_bc33__testmultiplegenomes.RAST.CDS.2819, Psychrobacter_sp._S38_bc33__testmultiplegenomes.RAST.CDS.2736, Psychrobacter_sp._S38_bc33__testmultiplegenomes.RAST.CDS.2641